GCA_025148125.1 (dienerlab/2026_strain_course): L-methionine biosynthesis I
Organism: an organism or community that the file does not name
17 reactions and 5 genes.

- L-Homoserine + Succinyl-CoA => CoA + O-Succinyl-L-homoserine in the cytosol. Succinyl-CoA:L-homoserine O-succinyltransferase (EC 2.3.1.46), encoded by CP102267_1_2174.
- H+ + Cystathionine + Succinate <=> L-Cysteine + O-Succinyl-L-homoserine in the cytosol. O-Succinyl-L-homoserine succinate-lyase (adding cysteine) (EC 2.5.1.48), encoded by CP102267_1_3334 or CP102267_1_949.
- H2O + L-Cysteine => H+ + Pyruvate + NH3 + H2S in the cytosol. L-Cysteine hydrogen-sulfide-lyase (deaminating; pyruvate-forming) (EC 4.4.1.1, 4.4.1.28), encoded by CP102267_1_1259 or CP102267_1_3334 or CP102267_1_3336 or CP102267_1_949.
- H2O + L-Cystine <=> Pyruvate + NH3 + Thiocysteine in the cytosol. L-Cystine L-Cysteine-lyase (deaminating) (EC 4.4.1.1, 4.4.1.28), encoded by CP102267_1_1259 or CP102267_1_3334 or CP102267_1_3336 or CP102267_1_949.
- H2S + O-Succinyl-L-homoserine <=> Homocysteine + Succinate in the cytosol. O4-succinyl-L-homoserine:hydrogen sulfide S-(3-amino-3-carboxypropyl)transferase (EC 2.5.1.48), encoded by CP102267_1_3334 or CP102267_1_949.
- Selenocysteine + O-Succinylhomoserine <=> H+ + Succinate + Selenocystathionine in the cytosol. O4-succinyl-L-homoserine:L-selenocysteine Se-(3-amino-3-carboxypropyl)transferase (EC 2.5.1.48), encoded by CP102267_1_3334 or CP102267_1_949.
- L-Cysteine + O-Succinyl-L-homoserine <=> H+ + Succinate + (2R)-2-azaniumyl-4-{[(2R)-2-azaniumyl-2-carboxylatoethyl]sulfanyl}butanoate in the cytosol. O-Succinyl-L-homoserine succinate-lyase (adding cysteine) (EC 2.5.1.48), encoded by CP102267_1_3334 or CP102267_1_949.
- H2O + (2R)-2-azaniumyl-4-{[(2R)-2-azaniumyl-2-carboxylatoethyl]sulfanyl}butanoate => Pyruvate + NH3 + Homocysteine in the cytosol. L-cystathionine L-homocysteine-lyase (deaminating; pyruvate-forming) (EC 4.4.1.13), encoded by CP102267_1_3334 or CP102267_1_949.
- H2O + Selenocystathionine => Pyruvate + NH3 + Selenohomocysteine in the cytosol. Selenocystathionine L-homocysteine-lyase (deaminating) (EC 4.4.1.13), encoded by CP102267_1_3334 or CP102267_1_949.
- Selenocysteine + O-Acetylhomoserine <=> H+ + Acetate + Selenocystathionine in the cytosol. O-Acetylhomoserine succinate-lyase (adding cysteine) (EC 2.5.1.48), encoded by CP102267_1_3334 or CP102267_1_949.
- O-Acetyl-L-homoserine + L-Cysteine <=> H+ + Acetate + Cystathionine in the cytosol. O-Acetyl-L-homoserine succinate-lyase (adding cysteine) (EC 2.5.1.48), encoded by CP102267_1_3334 or CP102267_1_949.
- H2O + Cystathionine => Pyruvate + NH3 + Homocysteine in the cytosol. Cystathionine L-homocysteine-lyase (deaminating) (EC 4.4.1.13), encoded by CP102267_1_3334 or CP102267_1_949.
- Selenocysteine + O-Phosphorylhomoserine <=> Phosphate + H+ + Selenocystathionine in the cytosol. O-phosphorylhomoserine:selenocysteine Se-(3-amino-3-carboxypropyl)transferase (EC 2.5.1.48), encoded by CP102267_1_3334 or CP102267_1_949.
- MTTL + O-Succinyl-L-homoserine => H+ + L-Methionine + Succinate in the cytosol. O-succinylhomoserine lyase (methanethiol) (EC 2.5.1.48), encoded by CP102267_1_3334 or CP102267_1_949.
- H2O + H+ + S-Alkyl-L-cysteine => Pyruvate + NH3 + Alkyl thiol in the cytosol. S-Alkyl-L-cysteine alkylthiol-lyase (deaminating) (EC 4.4.1.13), encoded by CP102267_1_3334 or CP102267_1_949.
- H2O + H+ + S-Aryl-L-cysteine => Pyruvate + NH3 + RSH in the cytosol. RS-CH2-CH(NH3+)COO- thiol-lyase (deaminating) (EC 4.4.1.13), encoded by CP102267_1_3334 or CP102267_1_949.
- O-Phospho-L-homoserine + Selenocysteine => Phosphate + Selenocystathionine in the cytosol. O-phosphorylhomoserine:selenocysteine Se-(3-amino-3-carboxypropyl)transferase (EC 2.5.1.48), encoded by CP102267_1_3334 or CP102267_1_949.

Genes: CP102267_1_1259, CP102267_1_3334, CP102267_1_3336, CP102267_1_949, CP102267_1_2174